Glyoxylate and dicarboxylate metabolism in Magnetospirillum magneticum (strain AMB-1 / ATCC 700264)
Subsystem of Path2Models BMID000000141680, a genome-scale metabolic model of Magnetospirillum magneticum (strain AMB-1 / ATCC 700264). It holds 40 reactions and 58 genes.
The model assigns no subsystems; reactions are grouped by the KEGG pathway of their KEGG reaction, so a group may be only a fragment of its pathway. Arrows are two-way because the pipeline did not curate directions.

reaction | equation | compartment | EC | gene rule | PMID
isocitrate hydro-lyase (cis-aconitate-forming) | H2O + cis-aconitate(3-) <=> isocitrate(3-) | intracellular | 4.2.1.3 | amb3651 or amb4400 | -
citrate hydro-lyase (cis-aconitate-forming) | H2O + cis-aconitate(3-) <=> citrate | intracellular | 4.2.1.3, 4.2.1.4 | amb3651 or amb4400 or MetaCyc_GJNU_3695_MONOMER or MetaCyc_GJNU_4453_MONOMER | -
acetyl-CoA:oxaloacetate C-acetyltransferase (thioester-hydrolysing) | H2O + acetyl-CoA(4-) + oxaloacetate <=> H(+) + CoA + citrate | intracellular | 2.3.3.1, 2.3.3.3, 4.1.3.7 | amb2804 or amb3948 or MetaCyc_GJNU_2836_MONOMER | -
Acetyl-CoA:acetyl-CoA C-acetyltransferase | CoA + acetoacetyl-CoA(4-) <=> 2 acetyl-CoA(4-) | intracellular | 2.3.1.16, 2.3.1.9 | amb0842 or amb2595 or amb3598 | -
(3S)-3-carboxy-3-hydroxypropanoyl-CoA glyoxylate-lyase (acetyl-CoA-forming) | acetyl-CoA(4-) + glyoxylate <=> (S)-malyl-CoA | intracellular | 4.1.3.24 | amb3977 or MetaCyc_GJNU_4025_MONOMER | -
(S)-Malate:CoA ligase (ADP-forming) | CoA + ATP + (S)-malate <=> (S)-malyl-CoA + ADP + phosphate | intracellular | 6.2.1.9 | MetaCyc_GJNU_4006_MONOMER | -
acetyl-CoA:glyoxylate C-acetyltransferase (thioester-hydrolysing, carboxymethyl-forming) | H2O + acetyl-CoA(4-) + glyoxylate <=> H(+) + CoA + (S)-malate | intracellular | 2.3.3.9, 4.1.3.2 | - | -
(S)-malate:NAD+ oxidoreductase | H(+) + NADH(2-) + oxaloacetate <=> NAD(+) + (S)-malate | intracellular | 1.1.1.299, 1.1.1.37, 1.1.1.38 | amb3957 or MetaCyc_GJNU_4005_MONOMER | -
D-Glycerate:NAD+ 2-oxidoreductase | H(+) + NADH(2-) + 3-hydroxypyruvate <=> D-glycerate + NAD(+) | intracellular | 1.1.1.26, 1.1.1.29, 1.1.1.79, 1.1.1.81 | amb3175 or amb0195 | -
D-Glycerate:NADP+ 2-oxidoreductase | H(+) + 3-hydroxypyruvate + NADPH <=> D-glycerate + NADP(+) | intracellular | 1.1.1.79, 1.1.1.81, 1.1.1.92 | amb3175 or amb0195 or MetaCyc_GJNU_2315_MONOMER | -
ATP:(R)-glycerate 3-phosphotransferase | H(+) + 3-phospho-D-glycerate + ADP <=> D-glycerate + ATP | intracellular | 2.7.1.31 | MetaCyc_GJNU_3214_MONOMER | -
(R)-3-Hydroxybutanoyl-CoA:NADP+ oxidoreductase | H(+) + acetoacetyl-CoA(4-) + NADPH <=> (R)-3-hydroxybutanoyl-CoA(4-) + NADP(+) | intracellular | 1.1.1.36 | amb0843 | -
(3R)-3-Hydroxybutanoyl-CoA hydro-lyase | H2O + crotonoyl-CoA(4-) <=> (R)-3-hydroxybutanoyl-CoA(4-) | intracellular | 1.1.1.36, 4.2.1.55 | - | -
ethylmalonyl-CoA:NADP+ oxidoreductase (decarboxylating) | CO(2) + crotonoyl-CoA(4-) + NADPH <=> (2S)-ethylmalonyl-CoA + NADP(+) | intracellular | 1.3.1.85 | amb0309 | -
(2S)-ethylmalonyl-CoA epimerase | (2S)-ethylmalonyl-CoA <=> (S)-ethylmalonyl-CoA | intracellular | 5.1.99.1 | amb2575 | -
(2R)-ethylmalonyl-CoA CoA-carbonylmutase | (S)-ethylmalonyl-CoA <=> methylsuccinyl-CoA | intracellular | - | amb0310 | -
methylsuccinyl-CoA:acceptor 2,3-oxidoreductase | AH2 + mesaconyl-C1-CoA <=> methylsuccinyl-CoA + an oxidized electron acceptor | intracellular | - | amb0308 | -
glycolate:acceptor 2-oxidoreductase | AH2 + glyoxylate <=> glycolate + an oxidized electron acceptor | intracellular | 1.1.99.14 | amb0195 or amb4129 | -
Glycolate:oxygen 2-oxidoreductase | hydrogen peroxide + glyoxylate <=> glycolate + dioxygen | intracellular | 1.1.3.-, 1.1.3.15 | amb4129 or amb0195 | -
Glycolate:NAD+ oxidoreductase | H(+) + NADH(2-) + glyoxylate <=> glycolate + NAD(+) | intracellular | 1.1.1.26, 1.1.1.29, 1.1.1.79 | amb0195 or amb4129 | -
2-Phosphoglycolate phosphohydrolase | H2O + 2-phosphonatoglycolate(3-) <=> glycolate + phosphate | intracellular | 3.1.3.18 | amb2371 or amb3103 | -
glycolate:NADP+ oxidoreductase | H(+) + NADPH + glyoxylate <=> glycolate + NADP(+) | intracellular | 1.1.1.26, 1.1.1.79 | amb0195 or amb4129 | -
Formate:NAD+ oxidoreductase | formate + NAD(+) <=> NADH(2-) + CO(2) | intracellular | 1.2.1.2 | amb0170 or amb2671 or amb2672 or amb2674 or MetaCyc_GJNU_2704_MONOMER | -
glycine synthase | glycine + (6S)-5,6,7,8-tetrahydrofolate + NAD(+) <=> NADH(2-) + CO(2) + NH4(+) + (6R)-5,10-methylenetetrahydrofolate | intracellular | 1.4.4.2, 1.8.1.4, 2.1.2.10 | amb0767 or amb0766 or MetaCyc_GJNU_774_MONOMER | -
Formate:ferricytochrome-b1 oxidoreductase | H(+) + CO(2) + ferrocytochrome b1 <=> formate + ferricytochrome b1 | intracellular | 1.2.2.1 | MetaCyc_GJNU_2704_MONOMER | -
10-Formyltetrahydrofolate amidohydrolase | H2O + 10-formyltetrahydrofolate(2-) <=> H(+) + formate + (6S)-5,6,7,8-tetrahydrofolate | intracellular | 3.5.1.10 | amb3572 or MetaCyc_GJNU_3615_MONOMER | -
N-Formyl-L-glutamate amidohydrolase | formate + L-glutamate <=> N-formyl-L-glutamate(2-) + H2O | intracellular | 3.5.1.68 | MetaCyc_GJNU_2202_MONOMER or MetaCyc_GJNU_2322_MONOMER | -
5,10-Methylenetetrahydrofolate:glycine hydroxymethyltransferase | (6R)-5,10-methylenetetrahydrofolate + H2O + glycine <=> L-serine + (6S)-5,6,7,8-tetrahydrofolate | intracellular | 2.1.2.1 | amb2339 or amb0766 or MetaCyc_GJNU_2366_MONOMER | -
L-Serine:glyoxylate aminotransferase | L-serine + glyoxylate <=> glycine + 3-hydroxypyruvate | intracellular | 2.6.1.45 | amb4448 or amb2339 or MetaCyc_GJNU_4502_MONOMER | -
Glycine:2-oxoglutarate aminotransferase | 2-oxoglutarate + glycine <=> glyoxylate + L-glutamate | intracellular | 2.6.1.4, 2.6.1.44 | amb4448 | -
L-Glutamate:ammonia ligase (ADP-forming) | H(+) + L-glutamine zwitterion + ADP + phosphate <=> NH4(+) + ATP + L-glutamate | intracellular | 6.3.1.2 | amb0696 or MetaCyc_GJNU_702_MONOMER | -
L-erythro-3-Methylmalyl-CoA glyoxylate-lyase (propanoyl-CoA-forming) | glyoxylate + propionyl-CoA(4-) <=> (2R,3S)-β-methylmalyl-CoA | intracellular | 4.1.3.24 | amb3977 | -
meso-tartrate:NAD+ oxidoreductase | H(+) + NADH(2-) + 2-hydroxy-3-oxosuccinate(2-) <=> (2R,3S)-tartrate + NAD(+) | intracellular | 1.1.1.93, 1.3.1.7 | amb3176 or MetaCyc_GJNU_3215_MONOMER | -
R06180 | H(+) + NADH(2-) + 2-hydroxy-3-oxosuccinate(2-) <=> NAD(+) + L-tartrate | intracellular | 1.1.1.93 | amb3176 or MetaCyc_GJNU_3215_MONOMER | -
(R,R)-tartrate hydro-lyase (oxaloacetate-forming) | H2O + oxaloacetate <=> L-tartrate | intracellular | 4.2.1.32, 4.2.1.81 | amb3178 or amb3179 or MetaCyc_GJNU_3217_MONOMER or MetaCyc_GJNU_3218_MONOMER | -
D-Ribulose 1,5-bisphosphate oxygenase | 2 H(+) + 3-phospho-D-glycerate + 2-phosphonatoglycolate(3-) <=> D-ribulose 1,5-bisphosphate(4-) + dioxygen | intracellular | 4.1.1.-, 4.1.1.39 | amb2696 or amb4377 or MetaCyc_GJNU_2726_MONOMER | -
hydrogen-peroxide:hydrogen-peroxide oxidoreductase | 2 H2O + dioxygen <=> 2 hydrogen peroxide | intracellular | 1.11.1.21, 1.11.1.6 | - | -
(R)-Methylmalonyl-CoA CoA-carbonylmutase | succinyl-CoA(5-) <=> (R)-methylmalonyl-CoA(5-) | intracellular | 5.4.99.2 | amb4239 or amb4240 | -
Methylmalonyl-CoA epimerase | (R)-methylmalonyl-CoA(5-) <=> (S)-methylmalonyl-CoA(5-) | intracellular | 5.1.99.1 | amb2575 | -
Propanoyl-CoA:carbon-dioxide ligase (ADP-forming) | H(+) + (S)-methylmalonyl-CoA(5-) + ADP + phosphate <=> ATP + bicarbonate + propionyl-CoA(4-) | intracellular | 6.4.1.3 | amb4242 or amb4243 | -